Lipopolysaccharide biosynthesis in Shigella flexneri 2002017
Subsystem of AGORA 1.03 Shigella flexneri 2002017, a genome-scale metabolic model of Shigella flexneri 2002017. It holds 30 reactions and 27 genes.

reaction | equation | compartment | EC | gene rule | PMID
KDOPSr: 3-deoxy-D-manno-octulosonic-acid 8-phosphate synthease, reversible | D-Arabinose 5-phosphate + H2O + Phosphoenolpyruvate <-> 3-Deoxy-D-manno-octulosonate 8-phosphate + phosphate | cytosol | - | g.2556.peg.69 | -
KDOPP: 3-deoxy-manno-octulosonate-8-phosphatase | H2O + 3-Deoxy-D-manno-octulosonate 8-phosphate -> 3-Deoxy-D-manno-2-octulosonate + phosphate | cytosol | 3.1.3.45 | g.2556.peg.3103 | -
KDOCT2: 3-deoxy-manno-octulosonate cytidylyltransferase | CTP + 3-Deoxy-D-manno-2-octulosonate -> CMP-3-deoxy-D-manno-octulosonate + Diphosphate | cytosol | 2.7.7.38 | g.2556.peg.553 or (g.2556.peg.469 or g.2556.peg.1882) | -
CDOSKT: 3-deoxy-D-manno-octulosonic acid transferase | CMP-3-deoxy-D-manno-octulosonate + KDO-lipid IV(A) <-> CMP + H+ + KDO(2)-lipid IV(A) | cytosol | - | g.2556.peg.3701 | -
EDTXS1: Endotoxin Synthesis (lauroyl transferase) | Dodecanoyl-ACP (n-C12:0ACP) + KDO(2)-lipid IV(A) -> acyl carrier protein + KDO(2)-lipid IV(A) with laurate | cytosol | 2.3.1.241 | g.2556.peg.89 or g.2556.peg.4006 or g.2556.peg.1177 or g.2556.peg.2006 | -
EDTXS2: Endotoxin Synthesis (myristoyl transferase) | KDO(2)-lipid IV(A) with laurate + Myristoyl-ACP (n-C14:0ACP) -> acyl carrier protein + KDO(2)-lipid (A) | cytosol | 2.3.1.243 | g.2556.peg.863 | -
HEPT1: heptosyltransferase I (LPS core synthesis) | ADP-L-glycero-D-manno-heptose + KDO(2)-lipid (A) -> ADP + H+ + heptosyl-kdo2-lipidA | cytosol | 2.4 | g.2556.peg.3494 | -
HEPT2: heptosyltransferase II (LPS core synthesis) | ADP-L-glycero-D-manno-heptose + heptosyl-kdo2-lipidA -> ADP + H+ + heptosyl-heptosyl-kdo2-lipidA | cytosol | 2 | g.2556.peg.3355 | -
HEPK1: LPS heptose kinase I (LPS core synthesis) | ATP + heptosyl-heptosyl-kdo2-lipidA -> ADP + H+ + phospho-heptosyl-heptosyl-kdo2-lipidA | cytosol | - | g.2556.peg.3792 | -
HEPT3: heptosyltransferase III (LPS core synthesis) | ADP-L-glycero-D-manno-heptose + phospho-heptosyl-heptosyl-kdo2-lipidA -> ADP + H+ + heptosyl-phospho-heptosyl-heptosyl-kdo2-lipidA | cytosol | - | g.2556.peg.3037 | -
HEPK2: LPS heptose kinase II (LPS core synthesis) | ATP + heptosyl-phospho-heptosyl-heptosyl-kdo2-lipidA -> ADP + H+ + phospho-heptosyl-phospho-heptosyl-heptosyl-kdo2-lipidA | cytosol | - | g.2556.peg.3156 | -
MOAT3C: 3-deoxy-D-manno-octulosonic acid transferase III (LPS core biosynthesis) | CMP-3-deoxy-D-manno-octulosonate + phospho-heptosyl-phospho-heptosyl-heptosyl-kdo2-lipidA -> CMP + H+ + kdo-phospho-heptosyl-phospho-heptosyl-heptosyl-kdo2-lipidA | cytosol | - | unknown gene | -
RHAT1: rhamnosyltransferase I (LPS core biosynthesis) | dTDP-L-rhamnose + kdo-phospho-heptosyl-phospho-heptosyl-heptosyl-kdo2-lipidA -> dTDP + H+ + inner core oligosaccharide lipid A (E coli) | cytosol | - | unknown gene | -
GLCTR1: glucosyltransferase I (LPS core synthesis) | inner core oligosaccharide lipid A (E coli) + UDPglucose -> glucosyl-inner core oligosaccharide lipid A + H+ + UDP | cytosol | - | g.2556.peg.3165 | -
GALT1: galactosyltransferase I (LPS core synthesis) | glucosyl-inner core oligosaccharide lipid A + UDPglucose -> galactosyl-glucosyl-inner core oligosaccharide lipid A + H+ + UDP | cytosol | - | unknown gene | -
GLCTR2: glucosyltransferase II (LPS core synthesis) | galactosyl-glucosyl-inner core oligosaccharide lipid A + UDPglucose -> glucosyl-galactosyl-glucosyl-inner core oligosaccharide lipid A + H+ + UDP | cytosol | - | g.2556.peg.3880 | -
GLCTR3: glucosyltransferase III (LPS core synthesis) | glucosyl-galactosyl-glucosyl-inner core oligosaccharide lipid A + UDPglucose -> glucosyl-glucosyl-galactosyl-glucosyl-inner core oligosaccharide lipid A + H+ + UDP | cytosol | - | unknown gene | -
HEPT4: heptosyltransferase IV (LPS core synthesis) | ADP-L-glycero-D-manno-heptose + glucosyl-glucosyl-galactosyl-glucosyl-inner core oligosaccharide lipid A -> ADP + core oligosaccharide lipid A + H+ | cytosol | 2.4.1.56 | g.2556.peg.3865 | -
MOAT: 3-deoxy-D-manno-octulosonic acid transferase | CMP-3-deoxy-D-manno-octulosonate + 2,3,23-Tetrakis(beta-hydroxymyristoyl)-D-glucosaminyl-1,6-beta-D-glucosamine 1,4-bisphosphate -> CMP + H+ + KDO-lipid IV(A) | cytosol | 2.4.99.12 | g.2556.peg.3701 | -
S7PIr: sedoheptulose 7-phosphate isomerase (reversible) | Sedoheptulose 7-phosphate <-> D-Glycero-D-manno-heptose 7-phosphate | cytosol | - | unknown gene | -
GMHEPK: D-glycero-D-manno-heptose 7-phosphate kinase | ATP + D-Glycero-D-manno-heptose 7-phosphate -> ADP + D-Glycero-D-manno-heptose 1,7-bisphosphate + H+ | cytosol | - | unknown gene | -
GMHEPPA: D-glycero-D-manno-heptose 1,7-bisphosphate phosphatase | D-Glycero-D-manno-heptose 1,7-bisphosphate + H2O -> D-Glycero-D-manno-heptose 1-phosphate + phosphate | cytosol | - | g.2556.peg.1281 | -
GMHEPAT: D-glycero-D-manno-hepose 1-phosphate adenyltransferase | ATP + D-Glycero-D-manno-heptose 1-phosphate + H+ -> ADP-D-glycero-D-manno-heptose + Diphosphate | cytosol | 2.7.7.70 | unknown gene | -
AGMHE: ADP-D-glycero-D-manno-heptose epimerase | ADP-D-glycero-D-manno-heptose -> ADP-L-glycero-D-manno-heptose | cytosol | 5.1.3.20 | g.2556.peg.3696 | -
TDPDRRr: dTDP-4-dehydrorhamnose reductase, reversible | dTDP-4-dehydro-6-deoxy-L-mannose(2-) + H+ + NADPH <-> dTDP-L-rhamnose + NADP+ | cytosol | - | g.2556.peg.1061 or g.2556.peg.1061 | -
UHGADA: UDP-3-O-acetylglucosamine deacetylase | H2O + UDP-3-O-(3-hydroxytetradecanoyl)-N-acetylglucosamine -> acetate + UDP-3-O-(3-hydroxytetradecanoyl)-D-glucosamine | cytosol | 3.5.1.108 | g.2556.peg.934 | -
U23GAAT: UDP-3-O-(3-hydroxymyristoyl)glucosamine acyltransferase | (R)-3-Hydroxytetradecanoyl-[acyl-carrier protein] + UDP-3-O-(3-hydroxytetradecanoyl)-D-glucosamine -> acyl carrier protein + H+ + UDP-2,3-bis(3-hydroxytetradecanoyl)glucosamine | cytosol | 2.3.1.191 | g.2556.peg.659 | -
LPADSS: Lipid A disaccaride synthase | 2,3-Bis(3-hydroxytetradecanoyl)-beta-D-glucosaminyl 1-phosphate + UDP-2,3-bis(3-hydroxytetradecanoyl)glucosamine -> H+ + Lipid A Disaccharide + UDP | cytosol | 2.4.1.182 | g.2556.peg.1416 | -
TDSK: Tetraacyldisaccharide 4kinase | ATP + Lipid A Disaccharide -> ADP + H+ + 2,3,23-Tetrakis(beta-hydroxymyristoyl)-D-glucosaminyl-1,6-beta-D-glucosamine 1,4-bisphosphate | cytosol | 2.7.1.130 | g.2556.peg.539 | -
USHD: UDP-sugar hydrolase | H2O + UDP-2,3-bis(3-hydroxytetradecanoyl)glucosamine -> 2 H+ + 2,3-Bis(3-hydroxytetradecanoyl)-beta-D-glucosaminyl 1-phosphate + UMP | cytosol | 3.6.1.54 | g.2556.peg.4034 | -